pyrimidine deoxyribonucleosides degradation in an organism or community that the file does not name
Subsystem of filtered-Reactions.tbl (DriesClose/Validation-PaRMMoSaHN), a genome-scale metabolic model of an organism or community that the file does not name. It holds 12 reactions and 3 genes.

1. thymidine:phosphate deoxy-alpha-D-ribosyltransferase, EC 2.4.2.2, 2.4.2.4
   Phosphate + Thymidine <-> Thymine + deoxyribose-1-phosphate  (cytosol)
   Genes: KDHFCO_05560

2. Deoxyguanosine:orthophosphate ribosyltransferase, EC 2.4.2.2, 2.4.2.4
   Phosphate + Deoxyguanosine <-> Guanine + deoxyribose-1-phosphate  (cytosol)
   Genes: KDHFCO_05560 or KDHFCO_08290

3. deoxyuridine:orthophosphate 2-deoxy-D-ribosyltransferase, EC 2.4.2.2, 2.4.2.4
   Phosphate + Deoxyuridine <-> Uracil + deoxyribose-1-phosphate  (cytosol)
   Genes: KDHFCO_05560 or KDHFCO_08290

4. Uridine:phosphate alpha-D-ribosyltransferase, EC 2.4.2.2, 2.4.2.3
   Phosphate + Uridine <-> Uracil + Ribose 1-phosphate  (cytosol)
   Genes: KDHFCO_05560

5. Cytidine:orthophosphate alpha-D-ribosyltransferase, EC 2.4.2.3, 2.4.2.2
   Phosphate + Cytidine <-> Ribose 1-phosphate + Cytosine  (cytosol)
   Genes: KDHFCO_05560

6. Deoxyinosine:orthophosphate ribosyltransferase, EC 2.4.2.2, 2.4.2.4
   Phosphate + Deoxyinosine <-> HYXN + deoxyribose-1-phosphate  (cytosol)
   Genes: KDHFCO_05560 or KDHFCO_08290

7. 5-fluorodeoxyuridine:phosphate deoxy-alpha-D-ribosyltransferase, EC 2.4.2.2, 2.4.2.4
   deoxyribose-1-phosphate + 5-FU <-> Phosphate + Floxuridine  (cytosol)
   Genes: KDHFCO_05560

8. Cytidine aminohydrolase, EC 3.5.4.5, 3.5.4.14
   H2O + H+ + Cytidine -> NH3 + Uridine  (cytosol)
   Genes: KDHFCO_05575

9. Pyrimidine-nucleoside:orthophosphate alpha-D-ribosyltransferase, EC 2.4.2.3, 2.4.2.2
   Phosphate + N-D-Ribosylpyrimidine -> H+ + Ribose 1-phosphate + Pyrimidine  (cytosol)
   Genes: KDHFCO_05560

10. Deoxycytidine aminohydrolase, EC 3.5.4.5, 3.5.4.14
   H2O + H+ + Deoxycytidine -> NH3 + Deoxyuridine  (cytosol)
   Genes: KDHFCO_05575

11. 5'-deoxy-5-fluorocytidine aminohydrolase, EC 3.5.4.5, 3.5.4.14
   H2O + H+ + 5'-Deoxy-5-fluorocytidine -> NH3 + Doxifluridine  (cytosol)
   Genes: KDHFCO_05575

12. 5'-deoxy-5-fluorouridine:phosphate deoxy-alpha-D-ribosyltransferase, EC 2.4.2.2, 2.4.2.4
   Phosphate + Doxifluridine <-> 5-FU + 5-Deoxyribose-1-phosphate  (cytosol)
   Genes: KDHFCO_05560

Genes: KDHFCO_05560, KDHFCO_05575, KDHFCO_08290